Organism: Pseudomonas putida W619
Category: Metabolite Pathway / Metabolic
Propagated by homology from SMP0000905

Summary:
The synthesis of amino sugars and nucleotide sugars starts with the phosphorylation of N-Acetylmuramic acid (MurNac) through its transport from the periplasmic space to the cytoplasm. Once in the cytoplasm, MurNac and water undergo a reversible reaction through a N-acetylmuramic acid 6-phosphate etherase, producing a D-lactic acid and N-Acetyl-D-Glucosamine 6-phosphate. This latter compound can also be introduced into the cytoplasm through a phosphorylating PTS permase in the inner membrane that allows for the transport of N-Acetyl-D-glucosamine from the periplasmic space. N-Acetyl-D-Glucosamine 6-phosphate can also be obtained from chitin dependent reactions. Chitin is hydrated through a bifunctional chitinase to produce chitobiose. This in turn gets hydrated by a beta-hexosaminidase to produce N-acetyl-D-glucosamine. The latter undergoes an atp dependent phosphorylation leading to the production of N-Acetyl-D-Glucosamine 6-phosphate. N-Acetyl-D-Glucosamine 6-phosphate is then be deacetylated in order to produce Glucosamine 6-phosphate through a N-acetylglucosamine-6-phosphate deacetylase. This compound can either be isomerized or deaminated into Beta-D-fructofuranose 6-phosphate through a glucosamine-fructose-6-phosphate aminotransferase and a glucosamine-6-phosphate deaminase respectively. Glucosamine 6-phosphate undergoes a reversible reaction to glucosamine 1 phosphate through a phosphoglucosamine mutase. This compound is then acetylated through a bifunctional protein glmU to produce a N-Acetyl glucosamine 1-phosphate. N-Acetyl glucosamine 1-phosphate enters the nucleotide sugar synthesis by reacting with UTP and hydrogen ion through a bifunctional protein glmU releasing pyrophosphate and a Uridine diphosphate-N-acetylglucosamine.This compound can either be isomerized into a UDP-N-acetyl-D-mannosamine or undergo a reaction with phosphoenolpyruvic acid through UDP-N-acetylglucosamine 1-carboxyvinyltransferase releasing a phosphate and a UDP-N-Acetyl-alpha-D-glucosamine-enolpyruvate. UDP-N-acetyl-D-mannosamine undergoes a NAD dependent dehydrogenation through a UDP-N-acetyl-D-mannosamine dehydrogenase, releasing NADH, a hydrogen ion and a UDP-N-Acetyl-alpha-D-mannosaminuronate, This compound is then used in the production of enterobacterial common antigens. UDP-N-Acetyl-alpha-D-glucosamine-enolpyruvate is reduced through a NADPH dependent UDP-N-acetylenolpyruvoylglucosamine reductase, releasing a NADP and a UDP-N-acetyl-alpha-D-muramate. The latter is also involved in the D-glutamine and D-glutamate metabolism.

Pathway: Amino Sugar and Nucleotide Sugar Metabolism I (SMP0450017)